Purine metabolism in Ruminococcus sp. CAG:353 & sp. 2789STDY5834938 (metagenomic species pangenome msp_0127)
Subsystem of Gut microbiome atlas model msp_0127, a genome-scale metabolic model of Ruminococcus sp. CAG:353 & sp. 2789STDY5834938 (metagenomic species pangenome msp_0127). It holds 69 reactions.
The model file names no subsystems; reactions are grouped by the subsystem or pathway that their identifiers have in BiGG, VMH, KEGG or MetaCyc, so a group may be only a fragment of its pathway.

- H2O + ATP → ADP + Phosphate + H+ in the cytosol. ATP phosphohydrolase (protein-secreting) (EC 3.6.1.3, 3.6.1.5, 3.6.1.8, 3.6.1.15, 3.6.3.1, 3.6.3.2, 3.6.3.3, 3.6.3.4, 3.6.3.5, 3.6.3.6, 3.6.3.7, 3.6.3.8, 3.6.3.9, 3.6.3.10, 3.6.3.11, 3.6.3.12, 3.6.3.14, 3.6.3.15, 3.6.3.16, 3.6.3.17, 3.6.3.18, 3.6.3.19, 3.6.3.20, 3.6.3.21, 3.6.3.22, 3.6.3.23, 3.6.3.24, 3.6.3.25, 3.6.3.26, 3.6.3.27, 3.6.3.28, 3.6.3.29, 3.6.3.30, 3.6.3.31, 3.6.3.32, 3.6.3.33, 3.6.3.34, 3.6.3.35, 3.6.3.36, 3.6.3.37, 3.6.3.38, 3.6.3.39, 3.6.3.40, 3.6.3.41, 3.6.3.42, 3.6.3.43, 3.6.3.44, 3.6.3.46, 3.6.3.47, 3.6.3.48, 3.6.3.49, 3.6.3.50, 3.6.3.51, 3.6.3.52, 3.6.3.53, 3.6.4.1, 3.6.4.2, 3.6.4.3, 3.6.4.4, 3.6.4.5, 3.6.4.6, 3.6.4.7, 3.6.4.8, 3.6.4.9, 3.6.4.10, 3.6.4.11, 3.6.1.-), no gene assigned.
- H2O + ATP → PPi + AMP in the cytosol. ATP pyrophosphohydrolase (EC 3.6.1.8), no gene assigned.
- ATP → PPi + cAMP in the cytosol. ATP pyrophosphate-lyase (cyclizing) (EC 4.6.1.1), no gene assigned.
- H2O + cAMP → AMP in the cytosol. Adenosine 3',5'-phosphate 5'-nucleotidohydrolase (EC 3.1.4.17), no gene assigned.
- ATP + AMP ⇌ 2 ADP in the cytosol. ATP:AMP phosphotransferase (EC 2.7.4.3), no gene assigned.
- H2O + 2 H+ + Urea → CO2 + 2 NH3 in the cytosol. Urea amidohydrolase (EC 3.5.1.5), no gene assigned.
- H2O + AMP ⇌ ribose-5-phosphate + Adenine in the cytosol. AMP phosphoribohydrolase (EC 3.2.2.4), no gene assigned.
- PRPP + Adenine → PPi + AMP in the cytosol. AMP:pyrophosphate phosphoribosyltransferase (EC 2.4.2.7, 2.4.2.8), no gene assigned.
- H2O + H+ + Adenine → NH3 + HYXN in the cytosol. Adenine aminohydrolase (EC 3.5.4.2), no gene assigned.
- PRPP + HYXN → PPi + IMP in the cytosol. IMP:pyrophosphate phosphoribosyltransferase (EC 2.4.2.8), no gene assigned.
- H2O + IMP → Phosphate + H+ + Inosine in the cytosol. Inosine 5'-monophosphate phosphohydrolase (EC 3.1.3.5, 3.1.3.5), no gene assigned.
- H2O + Inosine ⇌ D-Ribose + HYXN in the cytosol. Inosine ribohydrolase (EC 3.2.2.1, 3.2.2.2, 3.2.2.8), no gene assigned.
- H2O + Adenosine ⇌ D-Ribose + Adenine in the cytosol. Adenosine ribohydrolase (EC 3.2.2.1, 3.2.2.7, 3.2.2.8), no gene assigned.
- H2O + Guanosine ⇌ D-Ribose + Guanine in the cytosol. Guanosine ribohydrolase (EC 3.2.2.1, 3.2.2.8), no gene assigned.
- H2O + Xanthosine ⇌ D-Ribose + XAN in the cytosol. Xanthosine ribohydrolase (EC 3.2.2.1, 3.2.2.8), no gene assigned.
- PRPP + XAN → PPi + XMP in the cytosol. XMP:pyrophosphate phosphoribosyltransferase (EC 2.4.2.22, 2.4.2.8), no gene assigned.
- H2O + NAD + IMP ⇌ NADH + H+ + XMP in the cytosol. IMP:NAD+ oxidoreductase (EC 1.1.1.205), no gene assigned.
- ATP + NH3 + XMP ⇌ PPi + AMP + H+ + GMP in the cytosol. Xanthosine-5'-phosphate:ammonia ligase (AMP-forming) (EC 6.3.4.1, 6.3.5.2), no gene assigned.
- ATP + GMP ⇌ ADP + GDP in the cytosol. ATP:(d)GMP phosphotransferase (EC 2.7.4.8), no gene assigned.
- H2O + GMP → Phosphate + H+ + Guanosine in the cytosol. Guanosine 5'-monophosphate phosphohydrolase (EC 3.1.3.5, 3.1.3.5), no gene assigned.
- Phosphate + H+ + Guanosine ⇌ Guanine + Ribose 1-phosphate in the cytosol. guanosine:orthophosphate ribosyltransferase (EC 2.4.2.1, 2.4.2.15), no gene assigned.
- PRPP + Guanine → PPi + GMP in the cytosol. GMP:pyrophosphate phosphoribosyltransferase (EC 2.4.2.7, 2.4.2.8, 2.4.2.22), no gene assigned.
- H2O + H+ + Guanine → NH3 + XAN in the cytosol. Guanine aminohydrolase (EC 3.5.4.3), no gene assigned.
- Phosphate + H+ + Xanthosine ⇌ XAN + Ribose 1-phosphate in the cytosol. Xanthosine:orthophosphate ribosyltransferase (EC 2.4.2.1), no gene assigned.
- Phosphate + H+ + Adenosine ⇌ Adenine + Ribose 1-phosphate in the cytosol. Adenosine:orthophosphate ribosyltransferase (EC 2.4.2.1), no gene assigned.
- Phosphate + H+ + Deoxyadenosine ⇌ Adenine + deoxyribose-1-phosphate in the cytosol. Deoxyadenosine:orthophosphate ribosyltransferase (EC 2.4.2.1, 2.4.2.4), no gene assigned.
- Phosphate + H+ + Deoxyguanosine ⇌ Guanine + deoxyribose-1-phosphate in the cytosol. Deoxyguanosine:orthophosphate ribosyltransferase (EC 2.4.2.1, 2.4.2.4), no gene assigned.
- Phosphate + H+ + Deoxyinosine ⇌ HYXN + deoxyribose-1-phosphate in the cytosol. Deoxyinosine:orthophosphate ribosyltransferase (EC 2.4.2.1, 2.4.2.4), no gene assigned.
- Phosphate + H+ + Inosine ⇌ HYXN + Ribose 1-phosphate in the cytosol. inosine:orthophosphate ribosyltransferase (EC 2.4.2.1, 2.4.2.15), no gene assigned.
- H2O + ATP + L-Glutamine + XMP → PPi + AMP + L-Glutamate + H+ + GMP in the cytosol. Xanthosine-5'-phosphate:L-glutamine amido-ligase (AMP-forming) (EC 6.3.5.2), no gene assigned.
- H2O + XMP → Phosphate + H+ + Xanthosine in the cytosol. Xanthosine 5'-phosphate phosphohydrolase (EC 3.1.3.5, 3.1.3.5), no gene assigned.
- H2O + IMP ⇌ FAICAR in the cytosol. IMP 1,2-hydrolase (decyclizing) (EC 3.5.4.10), no gene assigned.
- GTP + L-Aspartate + IMP ⇌ Phosphate + GDP + 2 H+ + Adenylosuccinate in the cytosol. IMP:L-aspartate ligase (GDP-forming) (EC 6.3.4.4), no gene assigned.
- Adenylosuccinate ⇌ AMP + Fumarate in the cytosol. N6-(1,2-Dicarboxyethyl)AMP AMP-lyase (EC 4.3.2.2), no gene assigned.
- SAICAR ⇌ Fumarate + AICAR in the cytosol. 1-(5'-Phosphoribosyl)-5-amino-4-(N-succinocarboxamide)-imidazole (EC 4.3.2.2), no gene assigned.
- 10-Formyltetrahydrofolate + AICAR → Tetrahydrofolate + FAICAR in the cytosol. 10-Formyltetrahydrofolate:5'-phosphoribosyl-5-amino-4- (EC 2.1.2.3), no gene assigned.
- H2O + AMP → Phosphate + H+ + Adenosine in the cytosol. Adenosine 5'-monophosphate phosphohydrolase (EC 3.1.3.5, 3.1.3.5), no gene assigned.
- H2O + AppppA → ATP + AMP in the cytosol. P1,P4-Bis(5'-adenosyl) tetraphosphate nucleotidohydrolase (EC 3.6.1.17), no gene assigned.
- H2O + GTP → PPi + GMP in the cytosol. Guanosine 5'-triphosphate pyrophosphohydrolase (EC 3.6.1.8, 3.6.1.19), no gene assigned.
- ATP + GTP → AMP + Guanosine 5'-triphosphate,3'-diphosphate in the cytosol. ATP:GTP 3'-pyrophosphotransferase (EC 2.7.6.5), no gene assigned.
- GDP + Phosphoenolpyruvate → Pyruvate + GTP in the cytosol. GTP:pyruvate O2-phosphotransferase (EC 2.7.1.40), no gene assigned.
- GTP → PPi + cGMP in the cytosol. GTP pyrophosphate-lyase (cyclizing) (EC 4.6.1.1, 4.6.1.2), no gene assigned.
- H2O + 3-phosphoadenylylsulfate → Adenosine 3-5-bisphosphate + Sulfate + H+ in the cytosol. 3'-Phosphoadenylylsulfate nucleotidohydrolase (EC 3.6.1.9, 3.6.2.2), no gene assigned.
- ATP + Sulfate + H+ → PPi + APS in the cytosol. ATP:sulfate adenylyltransferase (EC 2.7.7.4), no gene assigned.
- H2O + ITP → PPi + IMP in the cytosol. Inosine 5'-triphosphate pyrophosphohydrolase (EC 3.6.1.8, 3.6.1.19), no gene assigned.
- H2O + ADPribose → AMP + ribose-5-phosphate in the cytosol. ADPribose ribophosphohydrolase (EC 3.6.1.13), no gene assigned.
- H2O + L-Glutamine + PRPP → PPi + L-Glutamate + 5-Phosphoribosylamine in the cytosol. 5-Phosphoribosylamine:pyrophosphate phosphoribosyltransferase (EC 2.4.2.14), no gene assigned.
- ATP + Glycine + 5-Phosphoribosylamine → ADP + Phosphate + H+ + GAR in the cytosol. 5-Phospho-D-ribosylamine:glycine ligase (ADP-forming) (EC 6.3.4.13), no gene assigned.
- 10-Formyltetrahydrofolate + GAR → H+ + Tetrahydrofolate + N-Formyl-GAR in the cytosol. 10-Formyltetrahydrofolate:5'-phosphoribosylglycinamide (EC 2.1.2.2), no gene assigned.
- H2O + ATP + L-Glutamine + N-Formyl-GAR → ADP + Phosphate + L-Glutamate + H+ + 5'-Phosphoribosylformylglycinamidine in the cytosol. 5'-Phosphoribosylformylglycinamide:L-glutamine amido-ligase (EC 6.3.5.3), no gene assigned.
- ATP + 5'-Phosphoribosylformylglycinamidine ⇌ ADP + Phosphate + H+ + AIR in the cytosol. 2-(Formamido)-N1-(5-phosphoribosyl)acetamidine cyclo-ligase (EC 6.3.3.1), no gene assigned.
- H2O + GppppG → GTP + GMP in the cytosol. P1,P4-Bis(5'-nucleosyl)-tetraphosphate nucleotidohydrolase (EC 3.6.1.17), no gene assigned.
- H2O + XppppX → XMP + XTP in the cytosol. P1,P4-Bis(5'-nucleosyl)-tetraphosphate nucleotidohydrolase (EC 3.6.1.17), no gene assigned.
- H2O + XTP → PPi + XMP in the cytosol. XTP pyrophosphohydrolase (EC 3.6.1.19), no gene assigned.
- H2O + dITP → PPi + dIMP in the cytosol. 2'-Deoxyinosine-5'-triphosphate pyrophosphohydrolase (EC 3.6.1.19), no gene assigned.
- H2O + 2',3'-Cyclic AMP → 3'-AMP in the cytosol. 2',3'-Cyclic AMP 3'-nucleotidohydrolase (EC 3.1.4.16), no gene assigned.
- H2O + 3'-AMP → Phosphate + H+ + Adenosine in the cytosol. 3'-Adenosine monophosphate phosphohydrolase (EC 3.1.3.6), no gene assigned.
- PRPP + 5-Amino-4-imidazolecarboxyamide → PPi + AICAR in the cytosol. 1-(5'-Phosphoribosyl)-5-amino-4-imidazolecarboxamide:pyrophosphate (EC 2.4.2.7), no gene assigned.
- ATP + L-Aspartate + 5'-Phosphoribosyl-4-carboxy-5-aminoimidazole → ADP + Phosphate + 2 H+ + SAICAR in the cytosol. 1-(5-Phosphoribosyl)-5-amino-4-carboxyimidazole:L-aspartate ligase (EC 6.3.2.6), no gene assigned.
- H2O + 2',3'-Cyclic GMP → Gp in the cytosol. 2',3'-Cyclic GMP 3'-nucleotidohydrolase (EC 3.1.4.16), no gene assigned.
- H2O + Gp → Phosphate + H+ + Guanosine in the cytosol. Guanosine 3'-phosphate phosphohydrolase (EC 3.1.3.6), no gene assigned.
- 5'-Phosphoribosyl-4-carboxy-5-aminoimidazole → H+ + 5-phosphoribosyl-5-carboxyaminoimidazole in the cytosol. 5-carboxyamino-1-(5-phospho-D-ribosyl)imidazole carboxymutase (EC 5.4.99.18), no gene assigned.
- GDP + trdrd → H2O + dGDP + trdox in the cytosol. Ribonucleotide reductase: GDP (EC 1.17.4.1), no gene assigned.
- Phosphoenolpyruvate + dGDP → Pyruvate + dGTP in the cytosol. dATP:pyruvate O2-phosphotransferase (EC 2.7.1.40), no gene assigned.
- H2O + dGTP → PPi + dGMP in the cytosol. 2'-Deoxyguanosine 5'-triphosphate pyrophosphohydrolase (EC 3.6.1.19), no gene assigned.
- H2O + dGMP → Phosphate + H+ + Deoxyguanosine in the cytosol. 2'-Deoxyguanosine 5'-monophosphate phosphohydrolase (EC 3.1.3.5, 3.1.3.5), no gene assigned.
- H+ + Deoxyguanosine + Triphosphate → H2O + dGTP in the cytosol. dGTP triphosphohydrolase (EC 3.1.5.1), no gene assigned.
- ATP + dGMP ⇌ ADP + dGDP in the cytosol. ATP:(d)GMP phosphotransferase (EC 2.7.4.12, 2.7.4.8), no gene assigned.
- GTP + trdrd → H2O + dGTP + trdox in the cytosol. Ribonucleotide reductase: GTP (EC 1.17.4.2), no gene assigned.